AGORA2 Clostridium botulinum A str Hall: Transport, extracellular (part 2 of 2)
Organism: Clostridium botulinum A str Hall
205 reactions and 158 genes.

- Glycine [extracellular space] + Sodium [extracellular space] <-> Glycine [cytosol] + Sodium [cytosol]. glycine reversible transport via sodium symport, encoded by g.1489.peg.975 or g.1489.peg.1347 or g.1489.peg.14 or g.1489.peg.1289 or g.1489.peg.1943 or g.1489.peg.1124 or g.1489.peg.589.
- Guanine [extracellular space] + proton [extracellular space] -> Guanine [cytosol] + proton [cytosol]. guanine transport in via proton symport, no gene assigned.
- Water [extracellular space] <-> Water [cytosol]. H2O Transport via Diffusion, no gene assigned.
- Hydrogen [cytosol] <-> Hydrogen [extracellular space]. hydrogen transport, no gene assigned.
- ATP [cytosol] + Water [cytosol] + hexanesulfonate [extracellular space] -> ADP [cytosol] + proton [cytosol] + hexanesulfonate [cytosol] + hydrogenphosphate [cytosol]. hexanesulfonate transport via ABC system, encoded by (g.1489.peg.2380) and (g.1489.peg.313).
- ATP [cytosol] + Water [cytosol] + Hg2+ [cytosol] -> ADP [cytosol] + proton [cytosol] + Hg2+ [extracellular space] + hydrogenphosphate [cytosol]. Mercury (Hg+2) ABC transporter, encoded by g.1489.peg.279 or g.1489.peg.543.
- proton [extracellular space] + L-histidine [extracellular space] <-> proton [cytosol] + L-histidine [cytosol]. L-histidine reversible transport via proton symport, no gene assigned.
- 4-Amino-5-hydroxymethyl-2-methylpyrimidine [extracellular space] + ATP [cytosol] + Water [cytosol] -> 4-Amino-5-hydroxymethyl-2-methylpyrimidine [cytosol] + ADP [cytosol] + proton [cytosol] + hydrogenphosphate [cytosol]. Hydroxymethylpyrimidine transport via ABC, encoded by 441771.6.1851_28.peg or 441771.6.1853_26.peg.
- 4-hydroxyphenylacetate [extracellular space] + proton [extracellular space] <-> 4-hydroxyphenylacetate [cytosol] + proton [cytosol]. hydroxyphenylacetate transport in via proton symporter, no gene assigned.
- Hypoxanthine [extracellular space] -> Hypoxanthine [cytosol]. Hypoxanthine transport irreversible, encoded by g.1489.peg.2393 or g.1489.peg.1689.
- ATP [cytosol] + Water [cytosol] + L-isoleucine [extracellular space] -> ADP [cytosol] + proton [cytosol] + L-isoleucine [cytosol] + hydrogenphosphate [cytosol]. L-isoleucine transport via ABC system, encoded by 441771.6.456_22.peg or 441771.6.457_23.peg or 441771.6.458_26.peg or 441771.6.459_25.peg or 441771.6.460_24.peg.
- proton [extracellular space] + L-isoleucine [extracellular space] <-> proton [cytosol] + L-isoleucine [cytosol]. L-isoleucine reversible transport via proton symport, encoded by g.1489.peg.3184 or g.1489.peg.3423 or g.1489.peg.1920 or g.1489.peg.2666 or g.1489.peg.2864.
- proton [extracellular space] + indole-3-acetate [extracellular space] <-> proton [cytosol] + indole-3-acetate [cytosol]. Indole-3-acetate transport in via proton symport reversible, no gene assigned.
- proton [extracellular space] + Indole-3-propionate [extracellular space] <-> proton [cytosol] + Indole-3-propionate [cytosol]. Indole-3-propionate transport via proton symport reversible, encoded by 441771.6.peg.3106.
- Indolelactate [cytosol] -> Indolelactate [extracellular space]. indolelactate diffusion, no gene assigned.
- proton [extracellular space] + Indole [extracellular space] <-> proton [cytosol] + Indole [cytosol]. Indole transport via proton symport, reversible, no gene assigned.
- proton + Indolepyruvate <-> Carbon dioxide + indol-3-ylacetaldehyde in the cytosol. Indole-3-pyruvate decarboxylase (EC 4.1.1.43, 4.1.1.74), encoded by g.1489.peg.1395.
- proton [extracellular space] + Inosine [extracellular space] <-> proton [cytosol] + Inosine [cytosol]. Inosine Transport in via Proton Symport, Reversible, encoded by g.1489.peg.3328.
- ATP [cytosol] + Water [cytosol] + Isethionic acid [extracellular space] -> ADP [cytosol] + proton [cytosol] + Isethionic acid [cytosol] + hydrogenphosphate [cytosol]. isethionate transport via ABC system, encoded by (g.1489.peg.313) and (g.1489.peg.2380).
- proton [extracellular space] + Isobutyrate, 2-Methylpropanoate [extracellular space] <-> proton [cytosol] + Isobutyrate, 2-Methylpropanoate [cytosol]. Isobutyrate transport via proton symport, no gene assigned.
- proton [extracellular space] + Isocaproate [extracellular space] <-> proton [cytosol] + Isocaproate [cytosol]. Isocaproate transport via proton symport, encoded by 441771.6.2067.peg.
- proton [extracellular space] + Isovalerate, 3-Methylbutanoate [extracellular space] <-> proton [cytosol] + Isovalerate, 3-Methylbutanoate [cytosol]. Isovalerate transport via proton symport, no gene assigned.
- L-cysteate(1-) [extracellular space] + ATP [cytosol] + Water [cytosol] -> L-cysteate(1-) [cytosol] + ADP [cytosol] + proton [cytosol] + hydrogenphosphate [cytosol]. L-cysteate transport via ABC system, encoded by (g.1489.peg.313) and (g.1489.peg.2380).
- ATP [cytosol] + Water [cytosol] + L-leucine [extracellular space] -> ADP [cytosol] + proton [cytosol] + L-leucine [cytosol] + hydrogenphosphate [cytosol]. L-leucine transport via ABC system, encoded by 441771.6.456_22.peg or 441771.6.457_23.peg or 441771.6.458_26.peg or 441771.6.459_25.peg or 441771.6.460_24.peg.
- proton [extracellular space] + L-leucine [extracellular space] <-> proton [cytosol] + L-leucine [cytosol]. L-leucine reversible transport via proton symport, encoded by g.1489.peg.2864 or g.1489.peg.2666 or g.1489.peg.1920 or g.1489.peg.3423 or g.1489.peg.3184.
- proton [extracellular space] + L-lactate [extracellular space] <-> proton [cytosol] + L-lactate [cytosol]. L-Lactate Reversible Transport via Proton Symport, encoded by g.1489.peg.3227.
- Valeric Acid [extracellular space] + proton [extracellular space] <-> Valeric Acid [cytosol] + proton [cytosol]. Valerate Transport via Proton Symport, Reversible, no gene assigned.
- ATP [cytosol] + Water [cytosol] + Maltohexaose [extracellular space] -> ADP [cytosol] + proton [cytosol] + Maltohexaose [cytosol] + hydrogenphosphate [cytosol]. maltohexaose transport via ABC system, encoded by g.1489.peg.274.
- ATP [cytosol] + Water [cytosol] + maltotriose [extracellular space] -> ADP [cytosol] + proton [cytosol] + maltotriose [cytosol] + hydrogenphosphate [cytosol]. Maltotriose transport via ABC system (EC 3.6.3), encoded by g.1489.peg.274.
- ATP [cytosol] + Water [cytosol] + Maltose [extracellular space] -> ADP [cytosol] + proton [cytosol] + Maltose [cytosol] + hydrogenphosphate [cytosol]. maltose transport via ABC system (EC 3.6.3.19), encoded by ((g.1489.peg.274)) or ((g.1489.peg.274)).
- Maltose [extracellular space] + Phosphoenolpyruvate [cytosol] -> Maltose 6-phosphate [cytosol] + Pyruvate [cytosol]. maltose transport via PEP:Pyr PTS, encoded by (g.1489.peg.1717 or g.1489.peg.823 or g.1489.peg.2421 or g.1489.peg.1310) and (g.1489.peg.2404) and (g.1489.peg.823 or g.1489.peg.2421 or g.1489.peg.1310 or g.1489.peg.1717).
- D-Mannose [extracellular space] + Phosphoenolpyruvate [cytosol] -> D-Mannose 6-phosphate [cytosol] + Pyruvate [cytosol]. D-mannose transport via PEP:Pyr PTS, encoded by ((g.1489.peg.1323)) or ((g.1489.peg.2404)).
- ATP [cytosol] + Water [cytosol] + L-methionyl-L-alanine [extracellular space] -> ADP [cytosol] + proton [cytosol] + L-methionyl-L-alanine [cytosol] + hydrogenphosphate [cytosol]. L-methionyl-L-alanine transport via ABC system, encoded by ((g.1489.peg.73 or g.1489.peg.2842)) or ((g.1489.peg.742 or g.1489.peg.2387 or g.1489.peg.905)) or ((g.1489.peg.2958 or g.1489.peg.210)) or ((g.1489.peg.3116)) or ((g.1489.peg.2213 or g.1489.peg.846 or g.1489.peg.2264 or g.1489.peg.953 or g.1489.peg.664)).
- ATP [cytosol] + Water [cytosol] + D-Methionine [extracellular space] -> ADP [cytosol] + proton [cytosol] + D-Methionine [cytosol] + hydrogenphosphate [cytosol]. D-methionine transport via ABC system, encoded by (g.1489.peg.902 or g.1489.peg.946) and (g.1489.peg.477 or g.1489.peg.594 or g.1489.peg.218).
- ATP [cytosol] + Water [cytosol] + L-Methionine Sulfoxide [extracellular space] -> ADP [cytosol] + proton [cytosol] + L-Methionine Sulfoxide [cytosol] + hydrogenphosphate [cytosol]. L-methionine S-oxide transport via ABC system, encoded by (g.1489.peg.218 or g.1489.peg.477 or g.1489.peg.594) and (g.1489.peg.902 or g.1489.peg.946).
- ATP [cytosol] + Water [cytosol] + L-methionine-R-sulfoxide [extracellular space] -> ADP [cytosol] + proton [cytosol] + L-methionine-R-sulfoxide [cytosol] + hydrogenphosphate [cytosol]. L-methionine R-oxide transport via ABC system, encoded by (g.1489.peg.594 or g.1489.peg.477 or g.1489.peg.218) and (g.1489.peg.902 or g.1489.peg.946).
- ATP [cytosol] + Water [cytosol] + L-methionine [extracellular space] -> ADP [cytosol] + proton [cytosol] + L-methionine [cytosol] + hydrogenphosphate [cytosol]. L-methionine transport via ABC system, encoded by 441771.6.1460_24.peg.
- proton [extracellular space] + L-methionine [extracellular space] <-> proton [cytosol] + L-methionine [cytosol]. L-methionine reversible transport via proton symport, encoded by 441771.6.1452.peg or 441771.6.3223.peg.
- Menaquinone 7 [extracellular space] -> Menaquinone 7 [cytosol]. Menaquinone secretion (menaquinone 7), no gene assigned.
- D-Mannitol [extracellular space] + Phosphoenolpyruvate [cytosol] -> D-Mannitol 1-phosphate [cytosol] + Pyruvate [cytosol]. mannitol transport via PEP:Pyr PTS, encoded by g.1489.peg.2404.
- proton [extracellular space] + Mn2+ [extracellular space] -> proton [cytosol] + Mn2+ [cytosol]. manganese transport in via proton symport, no gene assigned.
- ATP [cytosol] + Water [cytosol] + 3-(n-Morpholino)Propanesulfonic Acid [extracellular space] -> ADP [cytosol] + proton [cytosol] + 3-(n-Morpholino)Propanesulfonic Acid [cytosol] + hydrogenphosphate [cytosol]. MOPS transport via ABC system, encoded by (g.1489.peg.313) and (g.1489.peg.2380).
- ATP [cytosol] + Water [cytosol] + methanesulfonate [extracellular space] -> ADP [cytosol] + proton [cytosol] + methanesulfonate [cytosol] + hydrogenphosphate [cytosol]. methanesulfonate transport via ABC system (periplasm), encoded by (g.1489.peg.2380) and (g.1489.peg.313).
- ATP [cytosol] + Water [cytosol] + Nicotinate [extracellular space] -> ADP [cytosol] + proton [cytosol] + Nicotinate [cytosol] + hydrogenphosphate [cytosol]. Nicotinic acid transport in via ABC transporter, encoded by 441771.6.2414.peg.
- proton [extracellular space] + Sodium [cytosol] <-> proton [cytosol] + Sodium [extracellular space]. Sodium Proton Antiporter (H:Na Is 1:1), encoded by ((g.1489.peg.2223)) or ((g.1489.peg.2609)) or ((g.1489.peg.2609)).
- Ammonium [extracellular space] <-> Ammonium [cytosol]. Transport of Ammonium ion (EC 3.2.1.18), no gene assigned.
- proton [extracellular space] + Nitrite [extracellular space] <-> proton [cytosol] + Nitrite [cytosol]. nitrite transport in via proton symport, reversible, encoded by 441771.6.940.peg.
- O2 [extracellular space] <-> O2 [cytosol]. O2 Transport (Diffusion), no gene assigned.
- octadecanoate (n-C18:0) [extracellular space] <-> octadecanoate (n-C18:0) [cytosol]. Fatty Acid Transport via Diffusion, no gene assigned.
- proton [extracellular space] + phenylacetate [extracellular space] <-> proton [cytosol] + phenylacetate [cytosol]. phenylacetate transport in via proton symporter, no gene assigned.
- ATP [cytosol] + Water [cytosol] + Lead [cytosol] -> ADP [cytosol] + proton [cytosol] + Lead [extracellular space] + hydrogenphosphate [cytosol]. Lead (Pb+2) ABC transporter, encoded by g.1489.peg.279 or g.1489.peg.543.
- proton [extracellular space] + p-Cresol [extracellular space] <-> proton [cytosol] + p-Cresol [cytosol]. p-cresol transport via proton symport, no gene assigned.
- proton [extracellular space] + L-phenylalanine [extracellular space] <-> proton [cytosol] + L-phenylalanine [cytosol]. L-phenylalanine reversible transport via proton symport, no gene assigned.
- Sodium [extracellular space] + L-phenylalanine [extracellular space] -> Sodium [cytosol] + L-phenylalanine [cytosol]. Transport of L-Phenylalanine  via Sodium Symport, encoded by 441771.6.3115.peg.
- proton [extracellular space] + keto-phenylpyruvate [extracellular space] <-> proton [cytosol] + keto-phenylpyruvate [cytosol]. Phenylpyruvate transport in via proton symport reversible, no gene assigned.
- ATP [cytosol] + Water [cytosol] + hydrogenphosphate [extracellular space] -> ADP [cytosol] + proton [cytosol] + 2 hydrogenphosphate [cytosol]. phosphate transport via ABC system (EC 3.6.3.27), encoded by (g.1489.peg.1640) and (g.1489.peg.1728) and (g.1489.peg.1054) and (g.1489.peg.1311).
- 3 Sodium [extracellular space] + hydrogenphosphate [extracellular space] -> 3 Sodium [cytosol] + hydrogenphosphate [cytosol]. PIt7ir, encoded by g.1489.peg.2491.
- ATP [cytosol] + Water [cytosol] + (R)-Pantothenate [extracellular space] -> ADP [cytosol] + proton [cytosol] + hydrogenphosphate [cytosol] + (R)-Pantothenate [cytosol]. Pantothenate transport via ECF transporter, no gene assigned.
- proton [cytosol] + Propionate [cytosol] <-> proton [extracellular space] + Propionate [extracellular space]. Propionate transport via proton symport reversible, no gene assigned.
- proton [extracellular space] + Phenylpropanoate [extracellular space] <-> proton [cytosol] + Phenylpropanoate [cytosol]. 3-phenylpropionate transport via proton symport, reversible, encoded by 441771.6.3106.peg.
- ATP [cytosol] + Water [cytosol] + L-proline [extracellular space] -> ADP [cytosol] + proton [cytosol] + hydrogenphosphate [cytosol] + L-proline [cytosol]. L-proline transport via ABC system, encoded by g.1489.peg.348.
- proton [extracellular space] + L-proline [extracellular space] <-> proton [cytosol] + L-proline [cytosol]. L-Proline Reversible Transport via Proton Symport, no gene assigned.
- ATP [cytosol] + Water [cytosol] + Putrescine [extracellular space] -> ADP [cytosol] + proton [cytosol] + hydrogenphosphate [cytosol] + Putrescine [cytosol]. Putrescine-ABC transport (EC 3.6.3.31), encoded by g.1489.peg.2531.
- ATP [cytosol] + Water [cytosol] + Pyridoxamine [extracellular space] -> ADP [cytosol] + proton [cytosol] + hydrogenphosphate [cytosol] + Pyridoxamine [cytosol]. Pyridoxamine transport via ECF transporter, no gene assigned.
- ATP [cytosol] + Water [cytosol] + Pyridoxine [extracellular space] -> ADP [cytosol] + proton [cytosol] + hydrogenphosphate [cytosol] + Pyridoxine [cytosol]. Pyridoxine transport via ECF transporter, encoded by 441771.6.3147_18.peg.
- ATP [cytosol] + Water [cytosol] + Pyridoxal [extracellular space] -> ADP [cytosol] + proton [cytosol] + hydrogenphosphate [cytosol] + Pyridoxal [cytosol]. Pyridoxal transport via ECF transporter, no gene assigned.
- ATP [cytosol] + Water [cytosol] + Ubiquinone-8 [extracellular space] -> ADP [cytosol] + proton [cytosol] + hydrogenphosphate [cytosol] + Ubiquinone-8 [cytosol]. Ubiquinone-8 uptake via ABC transporter, no gene assigned.
- proton [extracellular space] + Riboflavin [extracellular space] -> proton [cytosol] + Riboflavin [cytosol]. riboflavin transport in via proton symport, encoded by g.1489.peg.817.
- Riboflavin [extracellular space] <-> Riboflavin [cytosol]. Postulated Transport Reaction, encoded by 441771.6.627.peg.
- ATP [cytosol] + Water [cytosol] + Riboflavin [extracellular space] -> ADP [cytosol] + proton [cytosol] + hydrogenphosphate [cytosol] + Riboflavin [cytosol]. Riboflavin Transport (ATP Dependent), encoded by 441771.6.172.peg.
- Phosphoenolpyruvate [cytosol] + Salicin [extracellular space] -> Pyruvate [cytosol] + Salicin 6-phosphate [cytosol]. salicin transport via PEP:Pyr PTS, encoded by (g.1489.peg.3202 or g.1489.peg.3375) and (g.1489.peg.2404) and (g.1489.peg.3202 or g.1489.peg.3375) and (g.1489.peg.3202 or g.1489.peg.3375).
- Phosphoenolpyruvate [cytosol] + D-glucitol [extracellular space] -> Pyruvate [cytosol] + D-Sorbitol 6-phosphate [cytosol]. D sorbitol transport via PEPPyr PTS, encoded by (g.1489.peg.2845) and (g.1489.peg.2404) and (g.1489.peg.2952) and (g.1489.peg.2568).
- proton [extracellular space] + L-serine [extracellular space] <-> proton [cytosol] + L-serine [cytosol]. L-serine reversible transport via proton symport, no gene assigned.
- ATP [cytosol] + Water [cytosol] + Siroheme [extracellular space] -> ADP [cytosol] + proton [cytosol] + hydrogenphosphate [cytosol] + Siroheme [cytosol]. Siroheme transport via ABC system, no gene assigned.
- proton [extracellular space] + sulfate [extracellular space] <-> proton [cytosol] + sulfate [cytosol]. sulfate transport in via proton symport, encoded by g.1489.peg.2627.
- ATP [cytosol] + Water [cytosol] + Spermidine [extracellular space] -> ADP [cytosol] + proton [cytosol] + hydrogenphosphate [cytosol] + Spermidine [cytosol]. spermidine transport via ABC system (EC 3.6.3.31), encoded by g.1489.peg.2531.
- Phosphoenolpyruvate [cytosol] + Sucrose [extracellular space] -> Pyruvate [cytosol] + Sucrose 6-phosphate [cytosol]. sucrose transport via PEP:Pyr PTS (EC 2.7.1.69), encoded by g.1489.peg.2404.
- ATP [cytosol] + Water [cytosol] + sulfoacetate [extracellular space] -> ADP [cytosol] + proton [cytosol] + hydrogenphosphate [cytosol] + sulfoacetate [cytosol]. sulfoacetate transport via ABC system, encoded by (g.1489.peg.313) and (g.1489.peg.2380).
- ATP [cytosol] + Water [cytosol] + Taurine [extracellular space] -> ADP [cytosol] + proton [cytosol] + hydrogenphosphate [cytosol] + Taurine [cytosol]. taurine transport via ABC system (EC 3.6.3.36), encoded by ((g.1489.peg.2380) and (g.1489.peg.313)) or ((g.1489.peg.338)).
- proton [extracellular space] + Thymidine [extracellular space] <-> proton [cytosol] + Thymidine [cytosol]. Thymidine Transport in via Proton Symport Reversible, encoded by g.1489.peg.3328.
- ATP [cytosol] + Water [cytosol] + Thiamin [extracellular space] -> ADP [cytosol] + proton [cytosol] + hydrogenphosphate [cytosol] + Thiamin [cytosol]. thiamine transport via ABC system, encoded by 441771.6.2994_25.peg or 441771.6.2995_24.peg.
- proton [cytosol] + Thiamin [extracellular space] <-> proton [extracellular space] + Thiamin [cytosol]. Thiamine Transport in via Proton Antiport, encoded by g.1489.peg.1197.
- proton [extracellular space] + L-threonine [extracellular space] <-> proton [cytosol] + L-threonine [cytosol]. L-threonine reversible transport via proton symport, no gene assigned.
- proton [extracellular space] + trimethylamine [extracellular space] <-> proton [cytosol] + trimethylamine [cytosol]. Trimethylamine transport via proton symport, reversible, no gene assigned.
- Phosphoenolpyruvate [cytosol] + Trehalose [extracellular space] -> Pyruvate [cytosol] + alpha,alpha-Trehalose 6-phosphate [cytosol]. trehalose transport via PEP:Pyr PTS (EC 2.7.1.69), encoded by (g.1489.peg.611) and (g.1489.peg.611) and (g.1489.peg.2404).
- proton [extracellular space] + L-tryptophan [extracellular space] <-> proton [cytosol] + L-tryptophan [cytosol]. L-tryptophan reversible transport via proton symport, no gene assigned.
- Sodium [extracellular space] + L-tryptophan [extracellular space] -> Sodium [cytosol] + L-tryptophan [cytosol]. L-Tryptophan Transport in via Sodium Symport, encoded by 441771.6.3115.peg.
- proton [cytosol] + Tryptamine [cytosol] -> proton [extracellular space] + Tryptamine [extracellular space]. Tryptamine transport out via proton symport, no gene assigned.
- proton [extracellular space] + L-tyrosine [extracellular space] <-> proton [cytosol] + L-tyrosine [cytosol]. L-tyrosine reversible transport via proton symport, no gene assigned.
- Sodium [extracellular space] + L-tyrosine [extracellular space] -> Sodium [cytosol] + L-tyrosine [cytosol]. L-Tyrosine Transport in via Sodium Symport, encoded by 441771.6.3115.peg.
- proton [extracellular space] + uracil [extracellular space] -> proton [cytosol] + uracil [cytosol]. uracil transport in via proton symport, encoded by ((g.1489.peg.1197)) or ((g.1489.peg.761)).
- Urea [extracellular space] <-> Urea [cytosol]. Urea Transport via Facilitate Diffusion, no gene assigned.
- proton [extracellular space] + Uridine [extracellular space] <-> proton [cytosol] + Uridine [cytosol]. Uridine Transport in via Proton Symport Reversible, encoded by g.1489.peg.3328.
- ATP [cytosol] + Water [cytosol] + L-valine [extracellular space] -> ADP [cytosol] + proton [cytosol] + hydrogenphosphate [cytosol] + L-valine [cytosol]. L-valine transport via ABC system, encoded by 441771.6.456_22.peg or 441771.6.457_23.peg or 441771.6.458_26.peg or 441771.6.459_25.peg or 441771.6.460_24.peg.
- proton [extracellular space] + L-valine [extracellular space] <-> proton [cytosol] + L-valine [cytosol]. L-valine reversible transport via proton symport, encoded by g.1489.peg.2864 or g.1489.peg.2666 or g.1489.peg.3184 or g.1489.peg.3423 or g.1489.peg.1920.
- proton [extracellular space] + Xanthine [extracellular space] -> proton [cytosol] + Xanthine [cytosol]. xanthine transport in via proton symport, encoded by 441771.6.2063.peg or 441771.6.2707.peg.
- aldehydo-D-xylose [extracellular space] <-> aldehydo-D-xylose [cytosol]. D-Xylose Reversible Transport, encoded by g.1489.peg.335.
- ATP [cytosol] + Water [cytosol] + Zinc [extracellular space] -> ADP [cytosol] + proton [cytosol] + hydrogenphosphate [cytosol] + Zinc [cytosol]. zinc transport via ABC system (EC 3.6.3.5), encoded by (g.1489.peg.850) and (g.1489.peg.669 or g.1489.peg.2786) and (g.1489.peg.516).
- L-glutamate [extracellular space] + Sodium [extracellular space] -> L-glutamate [cytosol] + Sodium [cytosol]. Major Facilitator (Mfs) Tcdb:2.A.18.6.3, encoded by ((g.1489.peg.2636 or g.1489.peg.2591 or g.1489.peg.3277 or g.1489.peg.1108)) or ((g.1489.peg.937 or g.1489.peg.2879)).
- Chloride [extracellular space] <-> Chloride [cytosol]. Major Facilitator(MFS) TCDB:2.A.1.14.6, no gene assigned.
- 7-Aminoclonazepam [extracellular space] <-> 7-Aminoclonazepam [cytosol]. 7-Aminoclonazepam transport, reversible, hypothetical reaction, no gene assigned.
- 7-Amino Nitrozepam [extracellular space] <-> 7-Amino Nitrozepam [cytosol]. 7-Amino Nitrozepam transport, reversible, hypothetical reaction, no gene assigned.
- Chloramphenicol [extracellular space] <-> Chloramphenicol [cytosol]. Chloramphenicol transport, reversible, hypothetical reaction, no gene assigned.
- Clonazepam [extracellular space] <-> Clonazepam [cytosol]. Clonazepam transport, reversible, hypothetical reaction, no gene assigned.
- Nitrosochloramphenicol [extracellular space] <-> Nitrosochloramphenicol [cytosol]. Nitrosochloramphenicol transport, reversible, hypothetical reaction, no gene assigned.
- Nitrazepam, Benzalin, Neozepam [extracellular space] <-> Nitrazepam, Benzalin, Neozepam [cytosol]. Nitrazepam transport, reversible, hypothetical reaction, no gene assigned.
- ATP [cytosol] + Cu2+ [extracellular space] + Water [cytosol] -> ADP [cytosol] + Cu2+ [cytosol] + proton [cytosol] + hydrogenphosphate [cytosol]. Copper transport via ABC system (EC 3.6.3.4), encoded by g.1489.peg.279 or g.1489.peg.543.
- ATP [cytosol] + Cu2+ [cytosol] + Water [cytosol] -> ADP [cytosol] + Cu2+ [extracellular space] + proton [cytosol] + hydrogenphosphate [cytosol]. Copper export via ATPase (EC 3.6.3, 3.6.3.4), encoded by g.1489.peg.543 or g.1489.peg.279.
- potassium [extracellular space] <-> potassium [cytosol]. potassium transport via uniport reversible (facilitated diffusion), no gene assigned.
- proton [extracellular space] + potassium [cytosol] -> proton [cytosol] + potassium [extracellular space]. potassium proton antiporter irreversible, encoded by ((g.1489.peg.2142)) or ((g.1489.peg.647)) or ((g.1489.peg.293 or g.1489.peg.2476)).
- ATP [cytosol] + Water [cytosol] + magnesium [extracellular space] -> ADP [cytosol] + proton [cytosol] + magnesium [cytosol] + hydrogenphosphate [cytosol]. magnesium transport via ABC system (EC 3.6.3.2), no gene assigned.
- magnesium [cytosol] <-> magnesium [extracellular space]. magnesium transport in/out via permease (no H+), encoded by ((g.1489.peg.914)) or ((g.1489.peg.1325 or g.1489.peg.2629)).
- ATP [cytosol] + Water [cytosol] + D-ribose [cytosol] -> ADP [cytosol] + proton [cytosol] + hydrogenphosphate [cytosol] + D-ribose [extracellular space]. D-ribose transport out via ABC system, encoded by g.1489.peg.1116.
- ATP [cytosol] + Water [cytosol] + D-ribose [extracellular space] -> ADP [cytosol] + proton [cytosol] + hydrogenphosphate [cytosol] + D-ribose [cytosol]. D-ribose transport via ABC system (EC 3.6.3.17), encoded by g.1489.peg.1116.